Ether lipid metabolism - Campylobacter fetus subsp. fetus 82-40
KEGG pathway cff00565
Organism: Campylobacter fetus subsp. fetus 82-40 (Prokaryotes > Bacteria > Campylobacterota > Campylobacter)
Projected from a reference pathway through KEGG orthologs, so not all of it need apply to this organism.
Class: Metabolism > Lipid metabolism

Reactions:
- O-1-Alk-1-enyl-2-acyl-sn-glycero-3-phosphoethanolamine => 1-(1-Alkenyl)-sn-glycero-3-phosphoethanolamine. O-1-Alk-1-enyl-2-acyl-sn-glycero-3-phosphoethanolamine + H2O <=> 1-(1-Alkenyl)-sn-glycero-3-phosphoethanolamine + Carboxylate (R07379, EC 3.1.1.4). Catalysed by phospholipase A1/A2: CFF8240_0197.
- 1-Radyl-2-acyl-sn-glycero-3-phosphocholine => 1-Organyl-2-lyso-sn-glycero-3-phosphocholine. 1-Radyl-2-acyl-sn-glycero-3-phosphocholine + H2O <=> 1-Organyl-2-lyso-sn-glycero-3-phosphocholine + Carboxylate (R07387, EC 3.1.1.4). Catalysed by phospholipase A1/A2: CFF8240_0197.
